# Folate biosynthesis - Thalassolituus oleivorans R6-15
KEGG pathway tor00790
Organism: Thalassolituus oleivorans R6-15 (Prokaryotes > Bacteria > other Gammaproteobacteria > Thalassolituus)
Derived from the reference map by orthology, which does not show that the pathway is active here.
Class: Metabolism > Metabolism of cofactors and vitamins

[Tetrahydrofolate biosynthesis, GTP => THF (module M00126, complete in this genome)]
1. GTP => Formamidopyrimidine nucleoside triphosphate. GTP + H2O <=> Formamidopyrimidine nucleoside triphosphate (R00428, EC 3.5.4.16). Catalysed by GTP cyclohydrolase IA: R615_07575.
2. Formamidopyrimidine nucleoside triphosphate => 2,5-Diaminopyrimidine nucleoside triphosphate. Formamidopyrimidine nucleoside triphosphate + H2O <=> 2,5-Diaminopyrimidine nucleoside triphosphate + Formate (R05046, EC 3.5.4.16). Catalysed by GTP cyclohydrolase IA: R615_07575.
3. 2,5-Diaminopyrimidine nucleoside triphosphate <=> 2,5-Diamino-6-(5'-triphosphoryl-3',4'-trihydroxy-2'-oxopentyl)-amino-4-oxopyrimidine (R05048, EC 3.5.4.16). Catalysed by GTP cyclohydrolase IA: R615_07575.
4. 2,5-Diamino-6-(5'-triphosphoryl-3',4'-trihydroxy-2'-oxopentyl)-amino-4-oxopyrimidine => 7,8-Dihydroneopterin 3'-triphosphate. 7,8-Dihydroneopterin 3'-triphosphate + H2O <=> 2,5-Diamino-6-(5'-triphosphoryl-3',4'-trihydroxy-2'-oxopentyl)-amino-4-oxopyrimidine (R04639, EC 3.5.4.16). Catalysed by GTP cyclohydrolase IA: R615_07575.
5. 7,8-Dihydroneopterin 3'-triphosphate => Dihydroneopterin phosphate. Reaction R04638. No gene is listed for this step.
6. Dihydroneopterin phosphate => 7,8-Dihydroneopterin. Reaction R04621. No gene is listed for this step.
Alternative to steps 5-6: 7,8-Dihydroneopterin 3'-triphosphate => 7,8-Dihydroneopterin. 7,8-Dihydroneopterin 3'-triphosphate + 3 H2O <=> 7,8-Dihydroneopterin + 3 Orthophosphate (R04620, EC 3.1.3.1). Catalysed by alkaline phosphatase: R615_14270; alkaline phosphatase D: R615_14885, R615_06700, R615_12970.
7. 7,8-Dihydroneopterin => 6-(Hydroxymethyl)-7,8-dihydropterin. 7,8-Dihydroneopterin <=> Glycolaldehyde + 6-(Hydroxymethyl)-7,8-dihydropterin (R03504, EC 4.1.2.25). Catalysed by 7,8-dihydroneopterin aldolase/epimerase/oxygenase: folB (R615_14490).
8. 6-(Hydroxymethyl)-7,8-dihydropterin => 6-Hydroxymethyl-7,8-dihydropterin diphosphate. ATP + 6-(Hydroxymethyl)-7,8-dihydropterin <=> AMP + 6-Hydroxymethyl-7,8-dihydropterin diphosphate (R03503, EC 2.7.6.3). Catalysed by 2-amino-4-hydroxy-6-hydroxymethyldihydropteridine diphosphokinase: R615_14485, R615_02615, R615_12310.
9. From the product of step 7: 6-(Hydroxymethyl)-7,8-dihydropterin => Dihydropteroate. 6-(Hydroxymethyl)-7,8-dihydropterin + 4-Aminobenzoate <=> Dihydropteroate + H2O (R03066, EC 2.5.1.15). Catalysed by dihydropteroate synthase: folP (R615_04015).
10. From the product of step 8: 6-Hydroxymethyl-7,8-dihydropterin diphosphate => Dihydropteroate. 6-Hydroxymethyl-7,8-dihydropterin diphosphate + 4-Aminobenzoate <=> Diphosphate + Dihydropteroate (R03067, EC 2.5.1.15). Catalysed by dihydropteroate synthase: folP.
11. Dihydropteroate => Dihydrofolate. ATP + Dihydropteroate + L-Glutamate <=> ADP + Orthophosphate + Dihydrofolate (R02237, EC 6.3.2.12, 6.3.2.17). Catalysed by dihydrofolate synthase / folylpolyglutamate synthase: R615_09825.
12. Dihydrofolate <=> Tetrahydrofolate. Tetrahydrofolate + NAD+ <=> Dihydrofolate + NADH + H+ (R00936, EC 1.5.1.3). Catalysed by dihydrofolate reductase: R615_16820; dihydromonapterin reductase / dihydrofolate reductase: R615_12315. Alternatively: Tetrahydrofolate + NADP+ <=> Dihydrofolate + NADPH + H+ (R00939, EC 1.5.1.3). Catalysed by dihydrofolate reductase: R615_16820; dihydromonapterin reductase / dihydrofolate reductase: R615_12315.

[Molybdenum cofactor biosynthesis, GTP => molybdenum cofactor (module M00880, complete in this genome)]
1. GTP => (8S)-3',8-Cyclo-7,8-dihydroguanosine 5'-triphosphate. GTP + S-Adenosyl-L-methionine + Reduced acceptor <=> (8S)-3',8-Cyclo-7,8-dihydroguanosine 5'-triphosphate + 5'-Deoxyadenosine + L-Methionine + Acceptor (R09394, EC 4.1.99.22). Catalysed by GTP 3',8-cyclase: R615_16455.
2. (8S)-3',8-Cyclo-7,8-dihydroguanosine 5'-triphosphate => Precursor Z. (8S)-3',8-Cyclo-7,8-dihydroguanosine 5'-triphosphate + H2O <=> Precursor Z + Diphosphate (R11372, EC 4.6.1.17). Catalysed by cyclic pyranopterin monophosphate synthase: moaC (R615_16470).
3. Precursor Z => Molybdopterin. Precursor Z + 2 Thiocarboxy-[sulfur-carrier protein] <=> Molybdopterin + 2 Sulfur-carrier protein (R09395, EC 2.8.1.12). Catalysed by molybdopterin synthase catalytic subunit: moaE (R615_16480).
4. Molybdopterin => Adenylated molybdopterin. ATP + Molybdopterin <=> Diphosphate + Adenylated molybdopterin (R09726, EC 2.7.7.75). Catalysed by molybdopterin adenylyltransferase: R615_16465.
5. Adenylated molybdopterin => Molybdoenzyme molybdenum cofactor. Adenylated molybdopterin + Molybdate <=> Molybdoenzyme molybdenum cofactor + AMP + H2O (R09735, EC 2.10.1.1). Catalysed by molybdopterin molybdotransferase: R615_14720.

[PreQ1 biosynthesis, GTP => 7-Aminomethyl-7-deazaguanine (module M00988, partly present)]
1. GTP => Formamidopyrimidine nucleoside triphosphate. Reaction R00428 (R615_07575), as in step 1 of module M00126.
2. Formamidopyrimidine nucleoside triphosphate => 2,5-Diaminopyrimidine nucleoside triphosphate. Reaction R05046 (R615_07575), as in step 2 of module M00126.
3. 2,5-Diaminopyrimidine nucleoside triphosphate => 2,5-Diamino-6-(5'-triphosphoryl-3',4'-trihydroxy-2'-oxopentyl)-amino-4-oxopyrimidine. Reaction R05048 (R615_07575), as in step 3 of module M00126.
4. 2,5-Diamino-6-(5'-triphosphoryl-3',4'-trihydroxy-2'-oxopentyl)-amino-4-oxopyrimidine => 7,8-Dihydroneopterin 3'-triphosphate. Reaction R04639 (R615_07575), as in step 4 of module M00126.
5. 7,8-Dihydroneopterin 3'-triphosphate => 6-Carboxy-5,6,7,8-tetrahydropterin. Reaction R09959. No gene is listed for this step.
6. 6-Carboxy-5,6,7,8-tetrahydropterin => 7-Carboxy-7-carbaguanine. 6-Carboxy-5,6,7,8-tetrahydropterin <=> 7-Carboxy-7-carbaguanine + Ammonia (R10002, EC 4.3.99.3). Catalysed by 7-carboxy-7-deazaguanine synthase: R615_05405.
7. 7-Carboxy-7-carbaguanine => 7-Cyano-7-carbaguanine. 2 ATP + Ammonia + 7-Carboxy-7-carbaguanine <=> 2 AMP + 2 Diphosphate + 7-Cyano-7-carbaguanine (R09978, EC 6.3.4.20). Catalysed by 7-cyano-7-deazaguanine synthase: R615_05410.
8. 7-Cyano-7-carbaguanine => 7-Aminomethyl-7-carbaguanine. 7-Aminomethyl-7-carbaguanine + 2 NADP+ <=> 7-Cyano-7-carbaguanine + 2 NADPH + 2 H+ (R07605, EC 1.7.1.13). Catalysed by 7-cyano-7-deazaguanine reductase: queF (R615_08050).

[Further reactions]
GTP => 2,5-Diamino-6-(5-phospho-D-ribosylamino)pyrimidin-4(3H)-one. GTP + 4 H2O <=> Formate + 2,5-Diamino-6-(5-phospho-D-ribosylamino)pyrimidin-4(3H)-one + 2 Orthophosphate (R00425, EC 3.5.4.25). Catalysed by GTP cyclohydrolase II: R615_15120; 3,4-dihydroxy 2-butanone 4-phosphate synthase / GTP cyclohydrolase II: R615_14785.
7,8-Dihydroneopterin => 7,8-Dihydroxanthopterin. 7,8-Dihydroneopterin + Oxygen <=> 7,8-Dihydroxanthopterin + Formate + Glycolaldehyde (R11037, EC 1.13.11.81). Catalysed by 7,8-dihydroneopterin aldolase/epimerase/oxygenase: folB.
7,8-Dihydroneopterin <=> 7,8-Dihydromonapterin (R11073, EC 5.1.99.8). Catalysed by 7,8-dihydroneopterin aldolase/epimerase/oxygenase: folB.
7,8-Dihydromonapterin => 5,6,7,8-Tetrahydromonapterin. 5,6,7,8-Tetrahydromonapterin + NADP+ <=> 7,8-Dihydromonapterin + NADPH + H+ (R11019, EC 1.5.1.50). Catalysed by dihydromonapterin reductase / dihydrofolate reductase: R615_12315.
Dihydrofolate <=> Folate. Dihydrofolate + NAD+ <=> Folate + NADH + H+ (R02235, EC 1.5.1.3). Catalysed by dihydrofolate reductase: R615_16820.
Folate => Tetrahydrofolate. Tetrahydrofolate + 2 NAD+ <=> Folate + 2 NADH + 2 H+ (R00937, EC 1.5.1.3). Catalysed by dihydrofolate reductase: R615_16820.
Tetrahydrofolate <=> THF-L-glutamate. ATP + Tetrahydrofolate + L-Glutamate <=> ADP + Orthophosphate + THF-L-glutamate (R00942, EC 6.3.2.17). Catalysed by dihydrofolate synthase / folylpolyglutamate synthase: R615_09825.
Folate => Tetrahydrofolate. Tetrahydrofolate + 2 NADP+ <=> Folate + 2 NADPH + 2 H+ (R00940, EC 1.5.1.3). Catalysed by dihydrofolate reductase: R615_16820.
Dihydrofolate <=> Folate. Dihydrofolate + NADP+ <=> Folate + NADPH + H+ (R02236, EC 1.5.1.3). Catalysed by dihydrofolate reductase: R615_16820.
4a-Hydroxytetrahydrobiopterin => Dihydrobiopterin. 4a-Hydroxytetrahydrobiopterin <=> Dihydrobiopterin + H2O (R04734, EC 4.2.1.96). Catalysed by 4a-hydroxytetrahydrobiopterin dehydratase: phhB (R615_14310).
7,8-Dihydrobiopterin => Tetrahydrobiopterin. Tetrahydrobiopterin + NADP+ <=> 7,8-Dihydrobiopterin + NADPH + H+ (R11765, EC 1.5.1.3). Catalysed by dihydrofolate reductase: R615_16820.
Molybdoenzyme molybdenum cofactor => Guanylyl molybdenum cofactor. Molybdoenzyme molybdenum cofactor + GTP <=> Guanylyl molybdenum cofactor + Diphosphate (R11581, EC 2.7.7.77). Catalysed by molybdenum cofactor guanylyltransferase: R615_16460.
Molybdoenzyme molybdenum cofactor => Cytidylyl molybdenum cofactor. Molybdoenzyme molybdenum cofactor + CTP <=> Cytidylyl molybdenum cofactor + Diphosphate (R11582, EC 2.7.7.76). Catalysed by molybdenum cofactor cytidylyltransferase: R615_14550.
Chorismate => 4-Amino-4-deoxychorismate. Chorismate + L-Glutamine <=> 4-Amino-4-deoxychorismate + L-Glutamate (R01716, EC 2.6.1.85). Catalysed by para-aminobenzoate synthetase component I: R615_09440.
4-Amino-4-deoxychorismate => 4-Aminobenzoate. 4-Amino-4-deoxychorismate <=> 4-Aminobenzoate + Pyruvate (R05553, EC 4.1.3.38). Catalysed by 4-amino-4-deoxychorismate lyase: R615_09295.
THF-polyglutamate <=> THF-polyglutamate. ATP + THF-polyglutamate(n) + L-Glutamate <=> ADP + Orthophosphate + THF-polyglutamate(n+1) (R04241, EC 6.3.2.17). Catalysed by dihydrofolate synthase / folylpolyglutamate synthase: R615_09825.

[Modules complete in this genome]
Tetrahydrofolate biosynthesis, GTP => THF (M00126)
Molybdenum cofactor biosynthesis, GTP => molybdenum cofactor (M00880)
